Alanine and Aspartate Metabolism in an organism or community that the file does not name
Subsystem of SRR9220011.asm1 (Gibbons-Lab/2021_microbiome_course_data), a genome-scale metabolic model of an organism or community that the file does not name. It holds 10 reactions and 20 genes.
The model file names no subsystems; reactions are grouped by the subsystem or pathway that their identifiers have in BiGG, VMH, KEGG or MetaCyc, so a group may be only a fragment of its pathway.

- L-Alanine ⇌ D-Alanine in the cytosol. Alanine racemase (EC 5.1.1.1), encoded by k141_169_20 or k141_20_22 or k141_35_24.
- D-Alanine + FAD + H2O → FADH2 + Ammonium + Pyruvate in the cytosol. D-Amino acid dehydrogenase (EC 1.4.99.1), encoded by k141_20_21.
- 2-Oxoglutarate + L-Alanine ⇌ L-Glutamate + Pyruvate in the cytosol. L-alanine transaminase (EC 2.6.1.2), encoded by k141_106_103 or k141_137_4 or k141_193_27.
- 2-Oxoglutarate + L-Aspartate ⇌ L-Glutamate + Oxaloacetate in the cytosol. Aspartate transaminase (EC 2.6.1.1), encoded by k141_106_103 or k141_137_4 or k141_169_19 or k141_193_27 or k141_1_28 or k141_21_20 or k141_226_75 or k141_263_60.
- L-Asparagine + H2O → L-Aspartate + Ammonium in the periplasm. L-asparaginase (EC 3.5.1.1, 3.5.1.38, 3.5.5.4), encoded by k141_35_33 or k141_58_75.
- L-Asparagine + H2O → L-Aspartate + Ammonium in the cytosol. L-asparaginase (EC 3.5.1.1, 3.5.1.38, 3.5.5.4), encoded by k141_218_9 or k141_35_33 or k141_58_75 or k141_9_51.
- L-Aspartate + ATP + L-Glutamine + H2O → AMP + L-Asparagine + L-Glutamate + H+ + Diphosphate in the cytosol. Asparagine synthase (glutamine-hydrolysing) (EC 6.3.5.4), encoded by k141_218_9 or k141_252_28.
- L-Aspartate + ATP + Ammonium → AMP + L-Asparagine + H+ + Diphosphate in the cytosol. Asparagine synthetase (EC 6.3.1.1, 6.3.5.4), encoded by k141_252_28 or k141_25_3 or k141_35_33.
- L-Aspartate + H2O + O2 → Hydrogen peroxide + Ammonium + Oxaloacetate in the cytosol. L-aspartate oxidase (EC 1.4.3.16, 1.4.3.2), encoded by k141_271_55.
- L-Aspartate → Fumarate + Ammonium in the cytosol. L-aspartase (EC 4.3.1.1), encoded by k141_43_62.